A KEGG organism pathway
Organism: Neorhizobium galegae bv. orientalis HAMBI 540 (Prokaryotes > Bacteria > Alphaproteobacteria > Neorhizobium)
Projected from a reference pathway through KEGG orthologs, so not all of it need apply to this organism.

Reactions
alpha-Aminopropiononitrile => Alanine. alpha-Aminopropiononitrile + 2 H2O <=> Alanine + Ammonia (R03542, EC 3.5.5.1). Catalysed by nitrilase: RG540_PA10980.
gamma-Amino-gamma-cyanobutanoate => Glutamate. gamma-Amino-gamma-cyanobutanoate + 2 H2O <=> Glutamate + Ammonia (R01887, EC 3.5.5.1). Catalysed by nitrilase: RG540_PA10980.
L-Asparagine => L-Aspartate. L-Asparagine + H2O <=> L-Aspartate + Ammonia (R00485, EC 3.5.1.1). Catalysed by L-asparaginase / beta-aspartyl-peptidase: RG540_CH23090.
3-Cyano-L-alanine => gamma-Glutamyl-beta-cyanoalanine. 3-Cyano-L-alanine + L-Glutamate <=> gamma-Glutamyl-beta-cyanoalanine + H2O (R03970, EC 2.3.2.2). Catalysed by gamma-glutamyltranspeptidase / glutathione hydrolase: RG540_PA03410, RG540_PA04440, RG540_CH11760, ggtA (RG540_PA00500), RG540_CH15320.
3-Aminopropiononitrile => gamma-Glutamyl-beta-aminopropiononitrile. 3-Aminopropiononitrile + L-Glutamate <=> gamma-Glutamyl-beta-aminopropiononitrile + H2O (R03971, EC 2.3.2.2). Catalysed by gamma-glutamyltranspeptidase / glutathione hydrolase: RG540_PA03410, RG540_PA04440, RG540_CH11760, ggtA, RG540_CH15320.
Dhurrin => (S)-4-Hydroxymandelonitrile. Dhurrin + H2O <=> (S)-4-Hydroxymandelonitrile + beta-D-Glucose (R10035, EC 3.2.1.21). Catalysed by beta-glucosidase: RG540_PA07410, RG540_PA07400; beta-glucosidase: RG540_CH31920.
Glycine <=> L-Serine. 5,10-Methylenetetrahydrofolate + Glycine + H2O <=> Tetrahydrofolate + L-Serine (R00945, EC 2.1.2.1). Catalysed by glycine hydroxymethyltransferase: RG540_CH11270.
Prunasin => Mandelonitrile. Prunasin + H2O <=> Mandelonitrile + D-Glucose (R02558, EC 3.2.1.21). Catalysed by beta-glucosidase: RG540_PA07410, RG540_PA07400; beta-glucosidase: RG540_CH31920.
Amygdalin => Prunasin. Prunasin + D-Glucose <=> Amygdalin + H2O (R02985, EC 3.2.1.21). Catalysed by beta-glucosidase: RG540_PA07410, RG540_PA07400; beta-glucosidase: RG540_CH31920.
Lotaustralin => (2R)-2-Hydroxy-2-methylbutanenitrile. Lotaustralin + H2O <=> (2R)-2-Hydroxy-2-methylbutanenitrile + beta-D-Glucose (R10039, EC 3.2.1.21). Catalysed by beta-glucosidase: RG540_PA07410, RG540_PA07400; beta-glucosidase: RG540_CH31920.
Linamarin => Acetone cyanohydrin. Linamarin + H2O <=> Acetone cyanohydrin + beta-D-Glucose (R10040, EC 3.2.1.21). Catalysed by beta-glucosidase: RG540_PA07410, RG540_PA07400; beta-glucosidase: RG540_CH31920.

Name of this pathway: Cyanoamino acid metabolism - Neorhizobium galegae bv. orientalis HAMBI 540
KEGG pathway ngg00460
Class: Metabolism > Metabolism of other amino acids
